One subsystem of Lactobacillus brevis strain HF01 (Tjmoutinho/Lactobacillus), a genome-scale metabolic model of Levilactobacillus brevis: 49 reactions and 36 genes.
The model file names no subsystems; reactions are grouped by the subsystem or pathway that their identifiers have in BiGG, VMH, KEGG or MetaCyc, so a group may be only a fragment of its pathway.

reaction | equation | compartment | EC | gene rule | PMID
ATP:CMP phosphotransferase | ATP + CMP + H+ <-> ADP + CDP | cytosol | 2.7.4.14, 2.7.4.25 | 1580_._131_._peg_._1454 | -
2'-Deoxycytidine diphosphate:oxidized-thioredoxin 2'-oxidoreductase | CDP + trdrd -> H2O + dCDP + trdox | cytosol | 1.17.4.1 | 1580_._131_._peg_._1378 and 1580_._131_._peg_._1379 and 1580_._131_._peg_._2188 | -
ATP:dCDP phosphotransferase | ATP + dCDP <-> ADP + dCTP | cytosol | 2.7.4.6 | 1580_._131_._peg_._1991 | -
dCTP aminohydrolase (dUMP-forming) | 2 H2O + dCTP <-> PPi + NH3 + H+ + dUMP | cytosol | 3.5.4.30 | 1580_._131_._peg_._2619 | -
ATP:deoxyuridine 5'-phosphotransferase | ATP + Deoxyuridine <-> ADP + H+ + dUMP | cytosol | 2.7.1.21 | 1580_._131_._peg_._1717 | -
ATP:dUMP phosphotransferase | ATP + H+ + dUMP <-> ADP + dUDP | cytosol | 2.7.4.4, 2.7.4.9 | 1580_._131_._peg_._2520 | -
ATP:dUDP phosphotransferase | ATP + dUDP <-> ADP + dUTP | cytosol | 2.7.4.6 | 1580_._131_._peg_._1991 | -
dUTP nucleotidohydrolase | H2O + dUTP -> PPi + 2 H+ + dUMP | cytosol | 3.6.1.19, 3.6.1.23 | 1580_._131_._peg_._17 | -
2'-Deoxyuridine 5'-monophosphate phosphohydrolase | H2O + dUMP -> Phosphate + Deoxyuridine | cytosol | 3.1.3.5 | 1580_._131_._peg_._167 | -
deoxyuridine:orthophosphate 2-deoxy-D-ribosyltransferase | Phosphate + Deoxyuridine <-> Uracil + deoxyribose-1-phosphate | cytosol | 2.4.2.1, 2.4.2.23, 2.4.2.3 | 1580_._131_._peg_._2040 or 1580_._131_._peg_._2038 | -
uracil hydro-lyase (adding D-ribose 5-phosphate;pseudouridine-5'-phosphate-forming) | Uracil + ribose-5-phosphate -> H2O + Pseudouridine 5'-phosphate | cytosol | 3.2.-.-, 4.2.1.70 | (1580_._131_._peg_._1459 or 1580_._131_._peg_._2339 or 1580_._131_._peg_._2340) and 1580_._131_._peg_._736 | -
UMP:diphosphate phospho-alpha-D-ribosyltransferase | Uracil + PRPP -> PPi + H+ + UMP | cytosol | 2.4.2.9 | 1580_._131_._peg_._1712 and 1580_._131_._peg_._735 | -
Uridine 5'-monophosphate phosphohydrolase | H2O + UMP -> Phosphate + Uridine | cytosol | 3.1.3.5 | 1580_._131_._peg_._167 | -
Uridine:phosphate alpha-D-ribosyltransferase | Phosphate + Uridine <-> Uracil + Ribose 1-phosphate | cytosol | 2.4.2.2, 2.4.2.3 | 1580_._131_._peg_._2038 | -
Cytidine:orthophosphate alpha-D-ribosyltransferase | Phosphate + Cytidine <-> Cytosine + Ribose 1-phosphate | cytosol | 2.4.2.2 | 1580_._131_._peg_._2038 | -
Cytosine aminohydrolase | H2O + H+ + Cytosine -> NH3 + Uracil | cytosol | 3.5.4.1 | 1580_._131_._peg_._1178 or 1580_._131_._peg_._2153 | -
GTP:uridine 5'-phosphotransferase | GTP + Uridine <-> GDP + H+ + UMP | cytosol | 2.7.1.48 | 1580_._131_._peg_._2773 | -
ATP:UMP phosphotransferase | ATP + H+ + UMP <-> ADP + UDP | cytosol | 2.7.4.14, 2.7.4.22, 2.7.4.4 | 1580_._131_._peg_._1545 or 1580_._131_._peg_._2520 | -
ATP:uridine 5'-phosphotransferase | ATP + Uridine <-> ADP + H+ + UMP | cytosol | 2.7.1.48 | 1580_._131_._peg_._2773 | -
ITP:uridine 5'-phosphotransferase | ITP + Uridine <-> H+ + IDP + UMP | cytosol | 2.7.1.48 | 1580_._131_._peg_._2773 | -
ITP:cytidine 5'-phosphotransferase | ITP + Cytidine <-> CMP + H+ + IDP | cytosol | 2.7.1.48 | 1580_._131_._peg_._1454 | -
5,10-Methylenetetrahydrofolate:dUMP C-methyltransferase | 5-10-Methylenetetrahydrofolate + dUMP -> dTMP + Dihydrofolate | cytosol | 2.1.1.45 | 1580_._131_._peg_._1445 | -
Thymidylate 5'-phosphohydrolase | H2O + dTMP -> Phosphate + Thymidine | cytosol | 3.1.3.35, 3.1.3.5 | 1580_._131_._peg_._167 | -
ATP:thymidine 5'-phosphotransferase | ATP + Thymidine <-> ADP + H+ + dTMP | cytosol | 2.7.1.21 | 1580_._131_._peg_._1717 | -
ATP:dTMP phosphotransferase | ATP + H+ + dTMP <-> ADP + dTDP | cytosol | 2.7.4.12, 2.7.4.13, 2.7.4.9 | 1580_._131_._peg_._1370 | -
ATP:dTDP phosphotransferase | ATP + dTDP <-> ADP + TTP | cytosol | 2.7.4.6 | 1580_._131_._peg_._1991 | -
ATP:dCMP phosphotransferase | ATP + H+ + dCMP <-> ADP + dCDP | cytosol | 2.7.4.14, 2.7.4.25 | 1580_._131_._peg_._1454 | -
NADPH:oxidized-thioredoxin oxidoreductase | NADPH + H+ + trdox <-> NADP + trdrd | cytosol | 1.6.4.5, 1.8.1.9 | 1580_._131_._peg_._112 or 1580_._131_._peg_._2248 | -
2'-Deoxyuridine 5'-diphosphate:oxidized-thioredoxin 2'-oxidoreductase | UDP + trdrd -> H2O + dUDP + trdox | cytosol | 1.17.4.1 | 1580_._131_._peg_._1378 and 1580_._131_._peg_._1379 and 1580_._131_._peg_._2188 | -
ATP:CDP phosphotransferase | ATP + CDP <-> ADP + CTP | cytosol | 2.7.4.6 | 1580_._131_._peg_._1991 | -
UTP:ammonia ligase(ADP-forming) | ATP + NH3 + UTP <-> ADP + Phosphate + CTP + 2 H+ | cytosol | 6.3.4.2 | 1580_._131_._peg_._41 | -
2'-Deoxycytidine 5'-monophosphate phosphohydrolase | H2O + dCMP -> Phosphate + Deoxycytidine | cytosol | 3.1.3.-, 3.1.3.5 | 1580_._131_._peg_._167 | -
Deoxycytidine aminohydrolase | H2O + H+ + Deoxycytidine -> NH3 + Deoxyuridine | cytosol | 3.5.4.14, 3.5.4.5 | 1580_._131_._peg_._2619 or 1580_._131_._peg_._958 | -
dCMP aminohydrolase | H2O + H+ + dCMP -> NH3 + dUMP | cytosol | 3.5.4.12 | 1580_._131_._peg_._1959 | -
Orotidine-5'-phosphate:diphosphate phospho-alpha-D-ribosyl-transferase | PRPP + Orotate -> PPi + H+ + Orotidylic acid | cytosol | 2.4.2.10 | 1580_._131_._peg_._1232 | -
orotidine-5'-phosphate carboxy-lyase (UMP-forming) | H+ + Orotidylic acid -> CO2 + UMP | cytosol | 4.1.1.23 | 1580_._131_._peg_._1231 | -
2',3'-Cyclic CMP 3'-nucleotidohydrolase | H2O + 2',3'-Cyclic CMP -> H+ + 3'-CMP | cytosol | 3.1.4.16 | 1580_._131_._peg_._494 | -
Cytidine-5'-monophosphate phosphohydrolase | H2O + CMP -> Phosphate + Cytidine | cytosol | 3.1.3.5, 3.1.3.91 | 1580_._131_._peg_._167 | -
GTP:cytidine 5'-phosphotransferase | GTP + Cytidine <-> GDP + CMP + H+ | cytosol | 2.7.1.-, 2.7.1.48 | 1580_._131_._peg_._2773 | -
ATP:cytidine 5'-phosphotransferase | ATP + Cytidine <-> ADP + CMP + H+ | cytosol | 2.7.1.-, 2.7.1.213, 2.7.1.48 | 1580_._131_._peg_._2773 | -
UTP:cytidine 5'-phosphotransferase | UTP + Cytidine <-> UDP + CMP + H+ | cytosol | 2.7.1.48 | 1580_._131_._peg_._2773 | -
Cytidine aminohydrolase | H2O + H+ + Cytidine -> NH3 + Uridine | cytosol | 3.5.4.5 | 1580_._131_._peg_._2619 or 1580_._131_._peg_._958 | -
2',3'-Cyclic UMP 3'-nucleotidohydrolase | H2O + 2',3'-Cyclic UMP -> H+ + 3'-UMP | cytosol | 3.1.4.16 | 1580_._131_._peg_._494 | -
5-Methylcytosine aminohydrolase | H2O + H+ + 5-Methylcytosine -> NH3 + Thymine | cytosol | 3.5.4.1 | 1580_._131_._peg_._1178 or 1580_._131_._peg_._2153 | -
P1,P4-bis(5'-uridyl)-tetraphosphate uridylohydrolase | H2O + UppppU -> UTP + H+ + UMP | cytosol | 3.6.1.17 | 1580_._131_._peg_._941 | -
UTP:L-glutamine amido-ligase (ADP-forming) | H2O + ATP + L-Glutamine + UTP -> ADP + Phosphate + L-Glutamate + CTP + 2 H+ | cytosol | 6.3.4.2 | 1580_._131_._peg_._41 | -
ATP:UDP phosphotransferase | ATP + UDP <-> ADP + UTP | cytosol | 2.7.4.6 | 1580_._131_._peg_._1991 | -
hydrogen-carbonate:L-glutamine amido-ligase (ADP-forming, carbamate-phosphorylating) | H2O + 2 ATP + L-Glutamine + H2CO3 -> 2 ADP + Phosphate + L-Glutamate + 2 H+ + Carbamoylphosphate | cytosol | 6.3.5.5 | 1580_._131_._peg_._733 and 1580_._131_._peg_._734 | -
Carbamoyl-phosphate:L-aspartate carbamoyltransferase | L-Aspartate + Carbamoylphosphate -> Phosphate + H+ + N-Carbamoyl-L-aspartate | cytosol | 2.1.3.2 | 1580_._131_._peg_._1264 | -

Subsystem: Pyrimidine metabolism